Purine and Pyrimidine Biosynthesis in Roseburia hominis
Subsystem of Roseburia hominis A2-183 (liaochen1988/DFdynamics), a genome-scale metabolic model of Roseburia hominis. It holds 21 reactions and 29 genes.
The model file names no subsystems; reactions are grouped by the subsystem or pathway that their identifiers have in BiGG, VMH, KEGG or MetaCyc, so a group may be only a fragment of its pathway.

- L-aspartate(1-) + GTP + IMP => N6-(1,2-Dicarboxyethyl)-AMP + GDP + 2 H+ + phosphate in the cytoplasm. Adenylosuccinate Synthase (EC 6.3.4.4), encoded by 585394.18.peg.1880 or 585394.18.peg.243.
- N6-(1,2-Dicarboxyethyl)-AMP <=> AMP + Fumarate in the cytoplasm. adenylsuccinate lyase (EC 4.3.2.2), encoded by 585394.18.peg.1048.
- (S)-2-[5-Amino-1-(5-phospho-D-ribosyl)imidazole-4-carboxamido]succinate <=> 5-Amino-1-(5-Phospho-D-ribosyl)imidazole-4-carboxamide + Fumarate in the cytoplasm. adenylosuccinate lyase (EC 4.3.2.2), encoded by 585394.18.peg.1048.
- 10-Formyltetrahydrofolate + 5-Amino-1-(5-Phospho-D-ribosyl)imidazole-4-carboxamide <=> 5-Formamido-1-(5-phospho-D-ribosyl)imidazole-4-carboxamide + 5,6,7,8-Tetrahydrofolate in the cytoplasm. Phosphoribosylaminoimidazolecarboxamide Formyltransferase (EC 2.1.2.3), encoded by 585394.18.peg.2000.
- H2O + IMP <=> 5-Formamido-1-(5-phospho-D-ribosyl)imidazole-4-carboxamide in the cytoplasm. IMP Cyclohydrolase (EC 2.1.2.3, 3.5.4.10), encoded by 585394.18.peg.2000.
- (S)-dihydroorotate + Fumarate => Orotate + Succinate in the cytoplasm. Fumarate dependent DHORD (EC 1.3.98.1), no gene assigned.
- L-aspartate(1-) + Carbamoyl phosphate => N-Carbamoyl-L-aspartate + H+ + phosphate in the cytoplasm. aspartate carbamoyltransferase (EC 2.1.3.2), encoded by 585394.18.peg.2026.
- (S)-dihydroorotate + H2O <=> N-Carbamoyl-L-aspartate + H+ in the cytoplasm. Dihydroorotase (EC 3.5.2.3), encoded by 585394.18.peg.3209 or 585394.18.peg.811.
- ATP + L-glutamine + H2O + UTP => ADP + CTP + L-glutamate(1-) + 2 H+ + phosphate in the cytoplasm. CTP Synthase (Glutamine) (EC 6.3.4.2), encoded by 585394.18.peg.494.
- (S)-dihydroorotate + Ubiquinone-8 => Orotate + Ubiquinol-8 in the cytoplasm. dihydoorotic acid dehydrogenase (quinone8) (EC 1.3.5.2), encoded by g.26995.CDS.751 and g.26995.CDS.338.
- (S)-dihydroorotate + Menaquinone 8 => Menaquinol 8 + Orotate in the cytoplasm. dihydroorotic acid (menaquinone-8) (EC 1.3.5.2), encoded by 585394.18.peg.812 and 585394.18.peg.813.
- (S)-dihydroorotate + O2 => Hydrogen peroxide + Orotate in the cytoplasm. (S)-Dihydroorotateoxygen oxidoreductase (EC 1.3.3.1), encoded by g.26995.CDS.751 and g.26995.CDS.338.
- L-glutamine + H2O + 5-Phospho-alpha-D-ribose 1-diphosphate => L-glutamate(1-) + Diphosphate + 5-Phospho-beta-D-ribosylamine in the cytoplasm. Glutamine Phosphoribosyldiphosphate Amidotransferase (EC 2.4.2.14), encoded by 585394.18.peg.1046.
- H2O + IMP + NAD+ => H+ + NADH + Xanthosine 5-phosphate in the cytoplasm. IMP Dehydrogenase (EC 1.1.1.205), encoded by 585394.18.peg.1061 or 585394.18.peg.2797.
- ATP + L-glutamine + H2O + Xanthosine 5-phosphate => AMP + L-glutamate(1-) + GMP + 2 H+ + Diphosphate in the cytoplasm. GMP Synthase (EC 6.3.5.2), encoded by 585394.18.peg.2614.
- dATP + GMP <=> dADP + GDP in the cytoplasm. guanylate kinase (GMPdATP) (EC 2.7.4.8), encoded by g.26995.CDS.3173 or g.26995.CDS.1397.
- H+ + Orotidine 5-phosphate => CO2 + UMP in the cytoplasm. Orotidine-5-Phosphate Decarboxylase (EC 4.1.1.23), encoded by 585394.18.peg.2959.
- 5-amino-1-(5-phospho-D-ribosyl)imidazole-4-carboxylate + L-aspartate(1-) + ATP => (S)-2-[5-Amino-1-(5-phospho-D-ribosyl)imidazole-4-carboxamido]succinate + ADP + H+ + phosphate in the cytoplasm. phosphoribosylaminoimidazolesuccinocarboxamide synthase (EC 6.3.2.6), encoded by 585394.18.peg.1045.
- ATP + N2-Formyl-N1-(5-phospho-D-ribosyl)glycinamide + L-glutamine + H2O => ADP + 2-(Formamido)-N1-(5-phospho-D-ribosyl)acetamidine + L-glutamate(1-) + H+ + phosphate in the cytoplasm. Phosphoribosylformylglycinamidine Synthase (EC 6.3.5.3), encoded by 585394.18.peg.1035.
- ATP + 2-(Formamido)-N1-(5-phospho-D-ribosyl)acetamidine => ADP + 5-amino-1-(5-phospho-D-ribosyl)imidazole + 2 H+ + phosphate in the cytoplasm. phosphoribosylaminoimidazole synthase (EC 6.3.3.1), encoded by 585394.18.peg.850.
- alpha-D-Ribose 5-phosphate + uracil <=> H2O + Pseudouridine 5-phosphate in the cytoplasm. yUMP synthetase (EC 4.2.1.70), encoded by ((g.26995.CDS.985 or g.26995.CDS.700) and g.26995.CDS.1547) or unknown genes and g.26995.CDS.1669 and (g.26995.CDS.1265 or g.26995.CDS.1699) and unknown gene and g.26995.CDS.1995).